blankName (saracardoso/Metabolic_Models): Chondroitin sulfate degradation
Organism: Homo sapiens
44 reactions and 17 genes.

- chondroitin sulfate A (GalNAc4S-GlcA) proteoglycan + H2O → [protein]-L-serine + chondroitin sulfate A (GalNAc4S-GlcA), free chain in the lysosome. MAR07501, no gene assigned. MetaNetX MNXR96921.
- chondroitin sulfate A (GalNAc4S-GlcA), free chain + H2O → chondroitin sulfate A (GalNAc4S-GlcA), degradation product 1 + H+ + sulfate in the lysosome. MAR07502 (EC 3.1.6.12), encoded by ARSB. MetaNetX MNXR104179.
- chondroitin sulfate A (GalNAc4S-GlcA), degradation product 1 + H2O → chondroitin sulfate A (GalNAc4S-GlcA), degradation product 2 + N-acetylgalactosamine in the lysosome. MAR07504 (EC 3.2.1.52), encoded by HEXB or HEXD or HEXA. MetaNetX MNXR101819.
- chondroitin sulfate A (GalNAc4S-GlcA), degradation product 2 + H2O → chondroitin sulfate A (GalNAc4S-GlcA), degradation product 3 + glucuronate in the lysosome. MAR07505 (EC 3.2.1.31), encoded by KL or GUSB. MetaNetX MNXR100158.
- chondroitin sulfate A (GalNAc4S-GlcA), degradation product 3 + H2O → chondroitin sulfate A (GalNAc4S-GlcA), degradation product 4 + H+ + sulfate in the lysosome. MAR07506 (EC 3.1.6.12), encoded by ARSB. MetaNetX MNXR104180.
- chondroitin sulfate A (GalNAc4S-GlcA), degradation product 4 + H2O → chondroitin sulfate A (GalNAc4S-GlcA), degradation product 5 + N-acetylgalactosamine in the lysosome. MAR07507 (EC 3.2.1.35, 3.2.1.52), encoded by HEXB or HYAL2 or HYAL4 or SPAM1 or HYAL1 or HEXD or HYAL3 or HEXA. MetaNetX MNXR101828.
- chondroitin sulfate A (GalNAc4S-GlcA), degradation product 5 + 4 H2O → D-xylose + 2 galactose + glucuronate + H+ + sulfate in the lysosome. MAR07508, no gene assigned. MetaNetX MNXR101072.
- chondroitin sulfate A (GalNAc4S-GlcA), free chain + 2 H2O → chondroitin sulfate A (GalNAc4S-GlcA), degradation product 2 + H+ + N-acetylgalactosamine + sulfate in the lysosome. MAR07503 (EC 3.2.1.35, 3.2.1.52), encoded by HEXB or HYAL2 or HYAL4 or SPAM1 or HYAL1 or HEXD or HYAL3 or HEXA. MetaNetX MNXR101846. Closed in the default model.
- chondroitin sulfate B - dermatan sulfate (IdoA2S-GalNAc4S) proteoglycan + H2O → [protein]-L-serine + chondroitin sulfate B - dermatan sulfate (IdoA2S-GalNAc4S), free chain in the lysosome. MAR07513, no gene assigned. MetaNetX MNXR96922.
- chondroitin sulfate B - dermatan sulfate (IdoA2S-GalNAc4S), free chain + H2O → chondroitin sulfate B - dermatan sulfate (IdoA2S-GalNAc4S), degradation product 1 + H+ + sulfate in the lysosome. MAR07514 (EC 3.1.6.12), encoded by ARSB. MetaNetX MNXR104181.
- chondroitin sulfate B - dermatan sulfate (IdoA2S-GalNAc4S), degradation product 1 + H2O → chondroitin sulfate B - dermatan sulfate (IdoA2S-GalNAc4S), degradation product 2 + N-acetylgalactosamine in the lysosome. MAR07516 (EC 3.2.1.52), encoded by HEXB or HEXD or HEXA. MetaNetX MNXR101829.
- chondroitin sulfate B - dermatan sulfate (IdoA2S-GalNAc4S), degradation product 2 + H2O → chondroitin sulfate B - dermatan sulfate (IdoA2S-GalNAc4S), degradation product 3 + H+ + sulfate in the lysosome. MAR07517 (EC 3.1.6.13), encoded by IDS. MetaNetX MNXR104161.
- chondroitin sulfate B - dermatan sulfate (IdoA2S-GalNAc4S), degradation product 3 + H2O → chondroitin sulfate A (GalNAc4S-GlcA), degradation product 3 + L-iduronic acid in the lysosome. MAR07518 (EC 3.2.1.76), encoded by IDUA. MetaNetX MNXR100800.
- chondroitin sulfate B - dermatan sulfate (IdoA2S-GalNAc4S), free chain + 2 H2O → chondroitin sulfate B - dermatan sulfate (IdoA2S-GalNAc4S), degradation product 2 + H+ + N-acetylgalactosamine + sulfate in the lysosome. MAR07515 (EC 3.2.1.35, 3.2.1.52), encoded by HEXB or HYAL2 or HYAL4 or SPAM1 or HYAL1 or HEXD or HYAL3 or HEXA. MetaNetX MNXR101850. Closed in the default model.
- chondroitin sulfate C (GalNAc6S-GlcA) proteoglycan + H2O → [protein]-L-serine + chondroitin sulfate C (GalNAc6S-GlcA), free chain in the lysosome. MAR07525, no gene assigned. MetaNetX MNXR96923.
- chondroitin sulfate C (GalNAc6S-GlcA), free chain + H2O → chondroitin sulfate C (GalNAc6S-GlcA), degradation product 1 + H+ + sulfate in the lysosome. MAR07526 (EC 3.1.6.4, 3.2.1.18, 3.2.1.23, 3.4.16.5), encoded by CTSA and GALNS and GLB1 and NEU1. MetaNetX MNXR104229.
- chondroitin sulfate C (GalNAc6S-GlcA), degradation product 1 + H2O → chondroitin sulfate C (GalNAc6S-GlcA), degradation product 2 + N-acetylgalactosamine in the lysosome. MAR07528 (EC 3.2.1.52), encoded by HEXB or HEXD or HEXA. MetaNetX MNXR101830.
- chondroitin sulfate C (GalNAc6S-GlcA), degradation product 2 + H2O → chondroitin sulfate C (GalNAc6S-GlcA), degradation product 3 + glucuronate in the lysosome. MAR07529 (EC 3.2.1.31), encoded by KL or GUSB. MetaNetX MNXR100159.
- chondroitin sulfate C (GalNAc6S-GlcA), degradation product 3 + H2O → chondroitin sulfate C (GalNAc6S-GlcA), degradation product 4 + H+ + sulfate in the lysosome. MAR07530 (EC 3.1.6.4, 3.2.1.18, 3.2.1.23, 3.4.16.5), encoded by CTSA and GALNS and GLB1 and NEU1. MetaNetX MNXR104230.
- chondroitin sulfate C (GalNAc6S-GlcA), degradation product 4 + H2O → chondroitin sulfate C (GalNAc6S-GlcA), degradation product 5 + N-acetylgalactosamine in the lysosome. MAR07532 (EC 3.2.1.52), encoded by HEXB or HEXD or HEXA. MetaNetX MNXR101831.
- chondroitin sulfate C (GalNAc6S-GlcA), degradation product 5 + 4 H2O → D-xylose + 2 galactose + glucuronate + H+ + sulfate in the lysosome. MAR07533, no gene assigned. MetaNetX MNXR101073.
- chondroitin sulfate C (GalNAc6S-GlcA), degradation product 3 + 2 H2O → chondroitin sulfate C (GalNAc6S-GlcA), degradation product 5 + H+ + N-acetylgalactosamine + sulfate in the lysosome. MAR07531 (EC 3.2.1.52), encoded by HEXB or HEXD or HEXA. MetaNetX MNXR101852.
- chondroitin sulfate C (GalNAc6S-GlcA), free chain + 2 H2O → chondroitin sulfate C (GalNAc6S-GlcA), degradation product 2 + H+ + N-acetylgalactosamine + sulfate in the lysosome. MAR07527 (EC 3.2.1.52), encoded by HEXB or HEXD or HEXA. MetaNetX MNXR101851.
- chondroitin sulfate D (GlcNAc6S-GlcA2S) proteoglycan + H2O → [protein]-L-serine + chondroitin sulfate D (GlcNAc6S-GlcA2S), free chain in the lysosome. MAR07541, no gene assigned. MetaNetX MNXR96924.
- chondroitin sulfate D (GlcNAc6S-GlcA2S), free chain + H2O → chondroitin sulfate D (GlcNAc6S-GlcA2S), degradation product 1 + H+ + sulfate in the lysosome. MAR07542 (EC 3.1.6.4, 3.2.1.18, 3.2.1.23, 3.4.16.5), encoded by CTSA and GALNS and GLB1 and NEU1. MetaNetX MNXR104231.
- chondroitin sulfate D (GlcNAc6S-GlcA2S), degradation product 1 + H2O → chondroitin sulfate D (GlcNAc6S-GlcA2S), degradation product 2 + N-acetylgalactosamine in the lysosome. MAR07544 (EC 3.2.1.52), encoded by HEXB or HEXD or HEXA. MetaNetX MNXR101832.
- chondroitin sulfate D (GlcNAc6S-GlcA2S), degradation product 2 + H2O → chondroitin sulfate D (GlcNAc6S-GlcA2S), degradation product 3 + H+ + sulfate in the lysosome. MAR07545, no gene assigned. MetaNetX MNXR104162.
- chondroitin sulfate D (GlcNAc6S-GlcA2S), degradation product 3 + H2O → chondroitin sulfate D (GlcNAc6S-GlcA2S), degradation product 4 + glucuronate in the lysosome. MAR07546 (EC 3.2.1.31), encoded by KL or GUSB. MetaNetX MNXR100160.
- chondroitin sulfate D (GlcNAc6S-GlcA2S), degradation product 4 + H2O → chondroitin sulfate D (GlcNAc6S-GlcA2S), degradation product 5 + H+ + sulfate in the lysosome. MAR07547 (EC 3.1.6.4, 3.2.1.18, 3.2.1.23, 3.4.16.5), encoded by CTSA and GALNS and GLB1 and NEU1. MetaNetX MNXR104232.
- chondroitin sulfate D (GlcNAc6S-GlcA2S), degradation product 5 + H2O → chondroitin sulfate D (GlcNAc6S-GlcA2S), degradation product 6 + N-acetylgalactosamine in the lysosome. MAR07549 (EC 3.2.1.52), encoded by HEXB or HEXD or HEXA. MetaNetX MNXR101833.
- chondroitin sulfate D (GlcNAc6S-GlcA2S), degradation product 6 + H2O → chondroitin sulfate C (GalNAc6S-GlcA), degradation product 5 + H+ + sulfate in the lysosome. MAR07550, no gene assigned. MetaNetX MNXR104163.
- chondroitin sulfate D (GlcNAc6S-GlcA2S), degradation product 4 + 2 H2O → chondroitin sulfate D (GlcNAc6S-GlcA2S), degradation product 6 + H+ + N-acetylgalactosamine + sulfate in the lysosome. MAR07548 (EC 3.2.1.52), encoded by HEXB or HEXD or HEXA. MetaNetX MNXR101854.
- chondroitin sulfate D (GlcNAc6S-GlcA2S), free chain + 2 H2O → chondroitin sulfate D (GlcNAc6S-GlcA2S), degradation product 2 + H+ + N-acetylgalactosamine + sulfate in the lysosome. MAR07543 (EC 3.2.1.52), encoded by HEXB or HEXD or HEXA. MetaNetX MNXR101853.
- chondroitin sulfate E (GalNAc4,6diS-GlcA) proteoglycan + H2O → [protein]-L-serine + chondroitin sulfate E (GalNAc4,6diS-GlcA), free chain in the lysosome. MAR07557, no gene assigned. MetaNetX MNXR96925.
- chondroitin sulfate E (GalNAc4,6diS-GlcA), free chain + H2O → chondroitin sulfate E (GalNAc4,6diS-GlcA), degradation product 1 + H+ + sulfate in the lysosome. MAR07558 (EC 3.1.6.12), encoded by ARSB. MetaNetX MNXR104182.
- chondroitin sulfate E (GalNAc4,6diS-GlcA), degradation product 1 + H2O → chondroitin sulfate E (GalNAc4,6diS-GlcA), degradation product 2 + H+ + sulfate in the lysosome. MAR07560 (EC 3.1.6.4, 3.2.1.18, 3.2.1.23, 3.4.16.5), encoded by CTSA and GALNS and GLB1 and NEU1. MetaNetX MNXR104233.
- chondroitin sulfate E (GalNAc4,6diS-GlcA), degradation product 2 + H2O → chondroitin sulfate E (GalNAc4,6diS-GlcA), degradation product 3 + N-acetylgalactosamine in the lysosome. MAR07561 (EC 3.2.1.52), encoded by HEXB or HEXD or HEXA. MetaNetX MNXR101834.
- chondroitin sulfate E (GalNAc4,6diS-GlcA), degradation product 3 + H2O → chondroitin sulfate E (GalNAc4,6diS-GlcA), degradation product 4 + glucuronate in the lysosome. MAR07562 (EC 3.2.1.31), encoded by KL or GUSB. MetaNetX MNXR100161.
- chondroitin sulfate E (GalNAc4,6diS-GlcA), degradation product 4 + 3 H2O → chondroitin sulfate E (GalNAc4,6diS-GlcA), degradation product 7 + 2 H+ + N-acetylgalactosamine + 2 sulfate in the lysosome. MAR07563 (EC 3.2.1.52), encoded by HEXB or HEXD or HEXA. MetaNetX MNXR101856.
- chondroitin sulfate E (GalNAc4,6diS-GlcA), degradation product 7 + 5 H2O → D-xylose + 2 galactose + glucuronate + 2 H+ + 2 sulfate in the lysosome. MAR07567, no gene assigned. MetaNetX MNXR101074.
- chondroitin sulfate E (GalNAc4,6diS-GlcA), degradation product 4 + H2O → chondroitin sulfate E (GalNAc4,6diS-GlcA), degradation product 5 + H+ + sulfate in the lysosome. MAR07564 (EC 3.1.6.12), encoded by ARSB. MetaNetX MNXR104183.
- chondroitin sulfate E (GalNAc4,6diS-GlcA), degradation product 5 + H2O → chondroitin sulfate E (GalNAc4,6diS-GlcA), degradation product 6 + H+ + sulfate in the lysosome. MAR07565 (EC 3.4.16.5, 3.2.1.35, 3.1.6.4, 3.2.1.23), encoded by CTSA or HYAL2 or HYAL4 or SPAM1 or HYAL1 or GALNS or GLB1 or HYAL3. MetaNetX MNXR104234.
- chondroitin sulfate E (GalNAc4,6diS-GlcA), degradation product 6 + H2O → chondroitin sulfate E (GalNAc4,6diS-GlcA), degradation product 7 + N-acetylgalactosamine in the lysosome. MAR07566 (EC 3.2.1.52), encoded by HEXB or HEXD or HEXA. MetaNetX MNXR101835.
- chondroitin sulfate E (GalNAc4,6diS-GlcA), free chain + 3 H2O → chondroitin sulfate E (GalNAc4,6diS-GlcA), degradation product 3 + 2 H+ + N-acetylgalactosamine + 2 sulfate in the lysosome. MAR07559 (EC 3.2.1.35, 3.2.1.52), encoded by HEXB or HYAL2 or HYAL4 or SPAM1 or HYAL1 or HEXD or HYAL3 or HEXA. MetaNetX MNXR101855.

Genes: ARSB, HEXB, HYAL2, HYAL4, SPAM1, HYAL1, HEXD, HYAL3, HEXA, KL, GUSB, IDS, IDUA, CTSA, GALNS, GLB1, NEU1